One subsystem of FNED7-bin-1 (celawson87/reverseEcology), a genome-scale metabolic model of an organism or community that the file does not name: 4 reactions and 5 genes.
The model file names no subsystems; reactions are grouped by the subsystem or pathway that their identifiers have in BiGG, VMH, KEGG or MetaCyc, so a group may be only a fragment of its pathway.

- ATP + L-Alanine + UDP-MurNAc -> ADP + Phosphate + H+ + UDP-N-acetylmuramoyl-L-alanine in the cytosol. UDP-N-acetylmuramate:L-alanine ligase (ADP-forming) (EC 6.3.2.8), encoded by FNED7-bin-1_CDS_2660.
- ATP + D-Glutamate + UDP-N-acetylmuramoyl-L-alanine -> ADP + Phosphate + H+ + UDP-N-acetylmuramoyl-L-alanyl-D-glutamate in the cytosol. UDP-N-acetylmuramoyl-L-alanine:D-glutamate ligase(ADP-forming) (EC 6.3.2.9), encoded by FNED7-bin-1_CDS_1157.
- L-Glutamate <-> D-Glutamate in the cytosol. glutamate_racemase (EC 5.1.1.3), encoded by FNED7-bin-1_CDS_2273 or FNED7-bin-1_CDS_2067.
- D-Glutamate <-> H2O + 5-Oxo-D-proline in the cytosol. D glutamate hydro lyase cyclizing 5 oxo D proline forming (EC 4.2.1.48), encoded by FNED7-bin-1_CDS_1984.

Genes: FNED7-bin-1_CDS_1984, FNED7-bin-1_CDS_2660, FNED7-bin-1_CDS_1157, FNED7-bin-1_CDS_2273, FNED7-bin-1_CDS_2067

Subsystem: D-Glutamine and D-glutamate metabolism